Pathway: Microbial metabolism in diverse environments - Desulfofustis limnaeus (part 1 of 2)
KEGG pathway dlm01120
Organism: Desulfofustis limnaeus (Prokaryotes > Bacteria > Thermodesulfobacteriota > Desulfofustis)
Genes are placed on KEGG's reference pathway by orthology. The organism may not use every step.
Class: Pathway map

Pentose phosphate pathway, oxidative phase, glucose-6P => ribulose-5P (module M00006, complete in this genome)
1. beta-D-Glucose 6-phosphate <=> D-Glucono-1,5-lactone 6-phosphate. beta-D-Glucose 6-phosphate + NADP+ <=> D-Glucono-1,5-lactone 6-phosphate + NADPH + H+ (R02736, EC 1.1.1.363, 1.1.1.49). Catalysed by glucose-6-phosphate 1-dehydrogenase: zwf (DPPLL_06100). Alternatively: beta-D-Glucose 6-phosphate + NAD+ <=> D-Glucono-1,5-lactone 6-phosphate + NADH + H+ (R10907, EC 1.1.1.363). Catalysed by glucose-6-phosphate 1-dehydrogenase: zwf.
2. D-Glucono-1,5-lactone 6-phosphate <=> 6-Phospho-D-gluconate. D-Glucono-1,5-lactone 6-phosphate + H2O <=> 6-Phospho-D-gluconate (R02035, EC 3.1.1.31). Catalysed by 6-phosphogluconolactonase: pgl (DPPLL_06090).
3. 6-Phospho-D-gluconate <=> D-Ribulose 5-phosphate. 6-Phospho-D-gluconate + NADP+ <=> D-Ribulose 5-phosphate + CO2 + NADPH + H+ (R01528, EC 1.1.1.44). Catalysed by 6-phosphogluconate dehydrogenase: gnd (DPPLL_30250). Alternatively: 6-Phospho-D-gluconate + NAD+ <=> D-Ribulose 5-phosphate + CO2 + NADH + H+ (R10221, EC 1.1.1.343). Catalysed by 6-phosphogluconate dehydrogenase: gnd.

Dissimilatory sulfate reduction, sulfate => H2S (module M00596, complete in this genome)
1. Sulfate <=> Adenylyl sulfate. ATP + Sulfate <=> Diphosphate + Adenylyl sulfate (R00529, EC 2.7.7.4). Catalysed by sulfate adenylyltransferase: sopT (DPPLL_11160), sat (DPPLL_12770).
2. Adenylyl sulfate <=> Sulfite. AMP + Sulfite + FAD <=> Adenylyl sulfate + FADH2 (R08553, EC 1.8.99.2). Catalysed by adenylylsulfate reductase, subunit A: aprA (DPPLL_04780); adenylylsulfate reductase, subunit B: aprB (DPPLL_04770).
3. Sulfite <=> Protein-trisulfide. Protein-trisulfide + NAD+ + 3 H2O <=> Protein dithiol + Sulfite + NADH + H+ (R00861, EC 1.8.1.22). Catalysed by dissimilatory sulfite reductase alpha subunit: DPPLL_01100; dissimilatory sulfite reductase beta subunit: DPPLL_01110.
4. Protein-trisulfide <=> Hydrogen sulfide. Hydrogen sulfide + Protein dithiol + 2 p-Benzoquinone <=> Protein-trisulfide + 2 Hydroquinone (R13227, EC 1.8.5.10). Catalysed by [DsrC]-trisulfide reductase subunit M: DPPLL_23980; [DsrC]-trisulfide reductase subunit K: DPPLL_23970; [DsrC]-trisulfide reductase subunit O: DPPLL_23950; [DsrC]-trisulfide reductase subunit P: DPPLL_23940.

Dissimilatory nitrate reduction, nitrate => ammonia (module M00530, complete in this genome)
1. Nitrate <=> Nitrite. Nitrite + Acceptor + H2O <=> Nitrate + Reduced acceptor (R00798, EC 1.7.99.-). Catalysed by nitrate reductase / nitrite oxidoreductase, alpha subunit: narG (DPPLL_24830); nitrate reductase / nitrite oxidoreductase, beta subunit: DPPLL_24860; nitrate reductase gamma subunit: narI (DPPLL_24880). Alternatively: Nitrate + Hydroquinone <=> Nitrite + Quinone + H2O (R09497, EC 1.7.5.1). Catalysed by nitrate reductase / nitrite oxidoreductase, alpha subunit: narG; nitrate reductase / nitrite oxidoreductase, beta subunit: DPPLL_24860; nitrate reductase gamma subunit: narI.
2. Nitrite <=> Ammonia. Ammonia + 2 H2O + 6 Ferricytochrome c <=> Nitrite + 6 Ferrocytochrome c + 6 H+ (R05712, EC 1.7.2.2). Catalysed by nitrite reductase (cytochrome c-552): DPPLL_00260, DPPLL_09210; cytochrome c nitrite reductase small subunit: DPPLL_00270.

Phosphate acetyltransferase-acetate kinase pathway, acetyl-CoA => acetate (module M00579, complete in this genome)
1. Acetyl-CoA <=> Acetyl phosphate. Acetyl-CoA + Orthophosphate <=> CoA + Acetyl phosphate (R00230, EC 2.3.1.8). Catalysed by phosphate acetyltransferase: pta (DPPLL_18580).
2. Acetyl phosphate <=> Acetate. ATP + Acetate <=> ADP + Acetyl phosphate (R00315, EC 2.7.2.1). Catalysed by acetate kinase: ackA (DPPLL_18570).

CAM (Crassulacean acid metabolism), light (module M00169, complete in this genome)
1. (S)-Malate <=> Pyruvate + CO2. (S)-Malate + NADP+ <=> Pyruvate + CO2 + NADPH + H+ (R00216, EC 1.1.1.40). Catalysed by malate dehydrogenase (oxaloacetate-decarboxylating)(NADP+): maeB (DPPLL_23010).
2. Pyruvate <=> Phosphoenolpyruvate. ATP + Pyruvate + Orthophosphate <=> AMP + Phosphoenolpyruvate + Diphosphate (R00206, EC 2.7.9.1). Catalysed by pyruvate, orthophosphate dikinase: DPPLL_20770.

Reductive citrate cycle (Arnon-Buchanan cycle) (module M00173, partly present)
1. Acetyl-CoA <=> Pyruvate. 2 Reduced ferredoxin + Acetyl-CoA + CO2 + 2 H+ <=> 2 Oxidized ferredoxin + Pyruvate + CoA (R01196, EC 1.2.7.1, 1.2.7.11). Catalysed by pyruvate ferredoxin oxidoreductase delta subunit: DPPLL_27240; 2-oxoglutarate/2-oxoacid ferredoxin oxidoreductase subunit alpha: DPPLL_15700, DPPLL_33600; 2-oxoglutarate/2-oxoacid ferredoxin oxidoreductase subunit beta: DPPLL_15710, DPPLL_33610; pyruvate-ferredoxin/flavodoxin oxidoreductase: poR (DPPLL_22600). Alternatively: Pyruvate + CoA + Oxidized flavodoxin <=> Acetyl-CoA + CO2 + Reduced flavodoxin (R10866, EC 1.2.8.1). Catalysed by pyruvate-ferredoxin/flavodoxin oxidoreductase: poR.
2. Pyruvate <=> Phosphoenolpyruvate. ATP + Pyruvate + H2O <=> AMP + Phosphoenolpyruvate + Orthophosphate (R00199, EC 2.7.9.2). Catalysed by pyruvate, water dikinase: DPPLL_13520, DPPLL_19500. Alternatively: Reaction R00206 (DPPLL_20770), as in step 2 of module M00169.
3. Phosphoenolpyruvate <=> Oxaloacetate. Reaction R00345. No gene is listed for this step.
- Alternative to steps 2-3: Pyruvate <=> Oxaloacetate. ATP + Pyruvate + HCO3- <=> ADP + Orthophosphate + Oxaloacetate (R00344, EC 6.4.1.1). Catalysed by pyruvate carboxylase subunit B: pycB (DPPLL_34200), DPPLL_38300.
4. Oxaloacetate <=> (S)-Malate. (S)-Malate + NAD+ <=> Oxaloacetate + NADH + H+ (R00342, EC 1.1.1.37). Catalysed by malate dehydrogenase: mdh (DPPLL_24640).
5. (S)-Malate <=> Fumarate. (S)-Malate <=> Fumarate + H2O (R01082, EC 4.2.1.2). Catalysed by fumarate hydratase, class I: DPPLL_11820; fumarate hydratase, class II: fumC (DPPLL_11620).
6. Fumarate <=> Succinate. Quinone + Succinate <=> Hydroquinone + Fumarate (R02164, EC 1.3.5.1). Catalysed by succinate dehydrogenase flavoprotein subunit: sdhA_1 (DPPLL_15360), sdhA_2 (DPPLL_15650); succinate dehydrogenase iron-sulfur subunit: DPPLL_15370, DPPLL_15640; succinate dehydrogenase cytochrome b subunit: DPPLL_15660.
7. Succinate <=> Succinyl-CoA. ATP + Succinate + CoA <=> ADP + Orthophosphate + Succinyl-CoA (R00405, EC 6.2.1.5). Catalysed by succinyl-CoA synthetase alpha subunit: DPPLL_22660, sucD (DPPLL_38350); succinyl-CoA synthetase beta subunit: DPPLL_22680, sucC (DPPLL_38360).
8. Succinyl-CoA <=> 2-Oxoglutarate. 2 Reduced ferredoxin + Succinyl-CoA + CO2 + 2 H+ <=> 2 Oxidized ferredoxin + 2-Oxoglutarate + CoA (R01197, EC 1.2.7.11, 1.2.7.3). Catalysed by 2-oxoglutarate/2-oxoacid ferredoxin oxidoreductase subunit alpha: DPPLL_15700, DPPLL_33600; 2-oxoglutarate/2-oxoacid ferredoxin oxidoreductase subunit beta: DPPLL_15710, DPPLL_33610; 2-oxoglutarate ferredoxin oxidoreductase subunit delta: DPPLL_15690; 2-oxoglutarate ferredoxin oxidoreductase subunit gamma: korC (DPPLL_15720).
9. 2-Oxoglutarate <=> Isocitrate. Reaction R00267. No gene is listed for this step.
10. Isocitrate <=> cis-Aconitate. Isocitrate <=> cis-Aconitate + H2O (R01900, EC 4.2.1.3). Catalysed by aconitate hydratase: DPPLL_22930.
11. cis-Aconitate <=> Citrate. Citrate <=> cis-Aconitate + H2O (R01325, EC 4.2.1.3). Catalysed by aconitate hydratase: DPPLL_22930.
12. Citrate <=> (3S)-Citryl-CoA. Reaction R01322. No gene is listed for this step.
13. (3S)-Citryl-CoA <=> Oxaloacetate + Acetyl-CoA. Reaction R00354. No gene is listed for this step.

Pentose phosphate pathway (Pentose phosphate cycle) (module M00004, partly present)
1. beta-D-Glucose 6-phosphate <=> D-Glucono-1,5-lactone 6-phosphate. Reaction R02736 (zwf), as in step 1 of module M00006. Alternatively: Reaction R10907 (zwf), as in step 1 of module M00006.
2. D-Glucono-1,5-lactone 6-phosphate <=> 6-Phospho-D-gluconate. Reaction R02035 (pgl), as in step 2 of module M00006.
3. 6-Phospho-D-gluconate <=> D-Ribulose 5-phosphate. Reaction R01528 (gnd), as in step 3 of module M00006. Alternatively: Reaction R10221 (gnd), as in step 3 of module M00006.
4. D-Ribulose 5-phosphate <=> D-Xylulose 5-phosphate (R01529, EC 5.1.3.1). Catalysed by ribulose-phosphate 3-epimerase: rpe (DPPLL_01080).
5. From the product of step 3: D-Ribulose 5-phosphate <=> D-Ribose 5-phosphate. D-Ribose 5-phosphate <=> D-Ribulose 5-phosphate (R01056, EC 5.3.1.6). Catalysed by ribose 5-phosphate isomerase B: rpiB (DPPLL_10910).
6. D-Ribose 5-phosphate + D-Xylulose 5-phosphate <=> Sedoheptulose 7-phosphate + D-Glyceraldehyde 3-phosphate. Reaction R01641. No gene is listed for this step.
7. Sedoheptulose 7-phosphate + D-Glyceraldehyde 3-phosphate <=> D-Erythrose 4-phosphate + D-Fructose 6-phosphate (R08575, EC 2.2.1.2). Catalysed by transaldolase: tal (DPPLL_35420).
8. D-Erythrose 4-phosphate + D-Xylulose 5-phosphate <=> D-Fructose 6-phosphate + D-Glyceraldehyde 3-phosphate. Reaction R01067. No gene is listed for this step.
9. D-Fructose 6-phosphate <=> alpha-D-Glucose 6-phosphate. alpha-D-Glucose 6-phosphate <=> D-Fructose 6-phosphate (R13199, EC 5.3.1.9). Catalysed by glucose-6-phosphate isomerase: pgi (DPPLL_01090).
10. alpha-D-Glucose 6-phosphate <=> beta-D-Glucose 6-phosphate (R02739, EC 5.3.1.9). Catalysed by glucose-6-phosphate isomerase: pgi.

Reductive pentose phosphate cycle (Calvin cycle) (module M00165, partly present)
1. CO2 + D-Ribulose 1,5-bisphosphate <=> 3-Phospho-D-glycerate. Reaction R00024. No gene is listed for this step.
2. 3-Phospho-D-glycerate <=> 3-Phospho-D-glyceroyl phosphate. ATP + 3-Phospho-D-glycerate <=> ADP + 3-Phospho-D-glyceroyl phosphate (R01512, EC 2.7.2.3). Catalysed by phosphoglycerate kinase: pgk (DPPLL_29270).
3. 3-Phospho-D-glyceroyl phosphate <=> D-Glyceraldehyde 3-phosphate. D-Glyceraldehyde 3-phosphate + Orthophosphate + NAD+ <=> 3-Phospho-D-glyceroyl phosphate + NADH + H+ (R01061, EC 1.2.1.12). Catalysed by glyceraldehyde 3-phosphate dehydrogenase (phosphorylating): DPPLL_01440, DPPLL_29290.
4. D-Glyceraldehyde 3-phosphate <=> Glycerone phosphate (R01015, EC 5.3.1.1). Catalysed by triosephosphate isomerase (TIM): tpiA (DPPLL_01000), tpi (DPPLL_29260).
5. D-Glyceraldehyde 3-phosphate + Glycerone phosphate <=> D-Fructose 1,6-bisphosphate. D-Fructose 1,6-bisphosphate <=> Glycerone phosphate + D-Glyceraldehyde 3-phosphate (R01068, EC 4.1.2.13). Catalysed by fructose-bisphosphate aldolase, class II: DPPLL_18860.
6. D-Fructose 1,6-bisphosphate <=> D-Fructose 6-phosphate. D-Fructose 1,6-bisphosphate + H2O <=> D-Fructose 6-phosphate + Orthophosphate (R00762, EC 3.1.3.11). Catalysed by fructose-1,6-bisphosphatase III: fbp (DPPLL_18720).
7. D-Fructose 6-phosphate + D-Glyceraldehyde 3-phosphate <=> D-Erythrose 4-phosphate + D-Xylulose 5-phosphate. Reaction R01067. No gene is listed for this step.
8. D-Erythrose 4-phosphate + Glycerone phosphate <=> Sedoheptulose 1,7-bisphosphate. Sedoheptulose 1,7-bisphosphate <=> Glycerone phosphate + D-Erythrose 4-phosphate (R01829, EC 4.1.2.13). Catalysed by fructose-bisphosphate aldolase, class II: DPPLL_18860.
9. From the product of step 7: D-Erythrose 4-phosphate + D-Fructose 6-phosphate <=> Sedoheptulose 7-phosphate + D-Glyceraldehyde 3-phosphate. Reaction R08575 (tal), as in step 7 of module M00004.
10. From the product of step 8: Sedoheptulose 1,7-bisphosphate <=> Sedoheptulose 7-phosphate. Reaction R01845. No gene is listed for this step.
11. Sedoheptulose 7-phosphate + D-Glyceraldehyde 3-phosphate <=> D-Ribose 5-phosphate + D-Xylulose 5-phosphate. Reaction R01641. No gene is listed for this step.
12. D-Ribose 5-phosphate <=> D-Ribulose 5-phosphate. Reaction R01056 (rpiB), as in step 5 of module M00004.
13. From the product of step 11: D-Xylulose 5-phosphate <=> D-Ribulose 5-phosphate. Reaction R01529 (rpe), as in step 4 of module M00004.
14. D-Ribulose 5-phosphate <=> D-Ribulose 1,5-bisphosphate. Reaction R01523. No gene is listed for this step.

Reductive acetyl-CoA pathway (Wood-Ljungdahl pathway) (module M00377, partly present)
1. CO2 <=> CO. CO + H2O + 2 Oxidized ferredoxin <=> CO2 + 2 Reduced ferredoxin + 2 H+ (R07157, EC 1.2.7.4). Catalysed by anaerobic carbon-monoxide dehydrogenase catalytic subunit: cooS_1 (DPPLL_25950), cooS_2 (DPPLL_26600).
2. From the substrate of step 1: CO2 <=> Formate. Reaction R00134 or R12754. No gene is listed for this step.
3. Formate + Tetrahydrofolate <=> 10-Formyltetrahydrofolate. Tetrahydrofolate + Formate + ATP <=> ADP + Orthophosphate + 10-Formyltetrahydrofolate (R00943, EC 6.3.4.3). Catalysed by formate--tetrahydrofolate ligase: fhs (DPPLL_14360).
4. 10-Formyltetrahydrofolate <=> 5,10-Methenyltetrahydrofolate. 5,10-Methenyltetrahydrofolate + H2O <=> 10-Formyltetrahydrofolate + H+ (R01655, EC 3.5.4.9). Catalysed by methylenetetrahydrofolate dehydrogenase (NADP+) / methenyltetrahydrofolate cyclohydrolase: folD (DPPLL_25320).
5. 5,10-Methenyltetrahydrofolate <=> 5,10-Methylenetetrahydrofolate. 5,10-Methylenetetrahydrofolate + NADP+ <=> 5,10-Methenyltetrahydrofolate + NADPH (R01220, EC 1.5.1.5). Catalysed by methylenetetrahydrofolate dehydrogenase (NADP+) / methenyltetrahydrofolate cyclohydrolase: folD.
6. 5,10-Methylenetetrahydrofolate <=> 5-Methyltetrahydrofolate. 5-Methyltetrahydrofolate + NAD+ <=> 5,10-Methylenetetrahydrofolate + NADH + H+ (R07168, EC 1.5.1.54). Catalysed by methylenetetrahydrofolate reductase (NADH): DPPLL_25490, DPPLL_25770, metF-1_1 (DPPLL_25840), DPPLL_26300.
7. CO + 5-Methyltetrahydrofolate <=> Tetrahydrofolate + Acetyl-CoA. 5-Methyltetrahydrofolate + Co(I) corrinoid protein + H+ <=> Methyl-Co(III) corrinoid protein + Tetrahydrofolate (R02289, EC 2.1.1.258). Catalysed by 5-methyltetrahydrofolate corrinoid/iron sulfur protein methyltransferase: DPPLL_26570. Then: Acetyl-CoA + Co(I) corrinoid protein + H+ <=> CO + Methyl-Co(III) corrinoid protein + CoA (R08433, EC 2.3.1.169). Catalysed by acetyl-CoA synthase: DPPLL_26590. Alternatively: Tetrahydrofolate + Acetyl-CoA <=> 5-Methyltetrahydrofolate + CoA + CO (R10243, EC 2.1.1.258, 2.3.1.169). Catalysed by acetyl-CoA decarbonylase/synthase, CODH/ACS complex subunit delta: DPPLL_26610; acetyl-CoA decarbonylase/synthase, CODH/ACS complex subunit gamma: DPPLL_26580; acetyl-CoA synthase: DPPLL_26590; 5-methyltetrahydrofolate corrinoid/iron sulfur protein methyltransferase: DPPLL_26570.

Formaldehyde assimilation, serine pathway (module M00346, partly present)
1. Glycine <=> L-Serine. 5,10-Methylenetetrahydrofolate + Glycine + H2O <=> Tetrahydrofolate + L-Serine (R00945, EC 2.1.2.1). Catalysed by glycine hydroxymethyltransferase: glyA (DPPLL_09650).
2. L-Serine <=> Hydroxypyruvate. L-Serine + Glyoxylate <=> Hydroxypyruvate + Glycine (R00588, EC 2.6.1.45). Catalysed by alanine-glyoxylate transaminase / serine-glyoxylate transaminase / serine-pyruvate transaminase: DPPLL_22750.
3. Hydroxypyruvate <=> D-Glycerate. Reaction R01388. No gene is listed for this step.
4. D-Glycerate <=> 2-Phospho-D-glycerate. D-Glycerate + ATP <=> 2-Phospho-D-glycerate + ADP (R08572, EC 2.7.1.165). Catalysed by glycerate 2-kinase: DPPLL_34000.
5. 2-Phospho-D-glycerate <=> Phosphoenolpyruvate. 2-Phospho-D-glycerate <=> Phosphoenolpyruvate + H2O (R00658, EC 4.2.1.11). Catalysed by enolase 1/2/3: eno_1 (DPPLL_00770), eno_2 (DPPLL_28470).
6. Phosphoenolpyruvate <=> Oxaloacetate. Reaction R00345. No gene is listed for this step.
7. Oxaloacetate <=> (S)-Malate. Reaction R00342 (mdh), as in step 4 of module M00173.
8. (S)-Malate <=> L-Malyl-CoA. Reaction R01256. No gene is listed for this step.
9. L-Malyl-CoA <=> Glyoxylate. Reaction R00473. No gene is listed for this step.
10. Glyoxylate <=> Glycine. Reaction R00588 (DPPLL_22750), as in step 2 of module M00346.

Further reactions
- Acetyl-CoA <=> Malonyl-CoA. ATP + Acetyl-CoA + HCO3- <=> ADP + Orthophosphate + Malonyl-CoA (R00742, EC 6.4.1.2). Catalysed by acetyl-CoA carboxylase carboxyl transferase subunit alpha: DPPLL_28860.
- (S)-Methylmalonyl-CoA <=> (R)-Methylmalonyl-CoA. (R)-Methylmalonyl-CoA <=> (S)-Methylmalonyl-CoA (R02765, EC 5.1.99.1). Catalysed by methylmalonyl-CoA/ethylmalonyl-CoA epimerase: DPPLL_19890, DPPLL_38280.
- (R)-Methylmalonyl-CoA <=> Succinyl-CoA (R00833, EC 5.4.99.2). Catalysed by methylmalonyl-CoA mutase: DPPLL_38270.
- 4-Hydroxybutanoic acid <=> 4-Hydroxybutyryl-CoA. 4-Hydroxybutanoic acid + ATP + CoA <=> 4-Hydroxybutyryl-CoA + AMP + Diphosphate (R09279, EC 6.2.1.40). Catalysed by 4-hydroxybutyrate---CoA ligase (AMP-forming): DPPLL_33240.
- (S)-3-Hydroxybutanoyl-CoA <=> Acetoacetyl-CoA. (S)-3-Hydroxybutanoyl-CoA + NAD+ <=> Acetoacetyl-CoA + NADH + H+ (R01975, EC 1.1.1.35). Catalysed by 3-hydroxyacyl-CoA dehydrogenase: DPPLL_26820.
- Acetoacetyl-CoA <=> Acetyl-CoA. 2 Acetyl-CoA <=> CoA + Acetoacetyl-CoA (R00238, EC 2.3.1.16, 2.3.1.9). Catalysed by acetyl-CoA C-acetyltransferase: DPPLL_33190; acetyl-CoA acyltransferase: DPPLL_26810.
- 2-Hydroxymuconate <=> gamma-Oxalocrotonate (R03966, EC 5.3.2.6). Catalysed by 4-oxalocrotonate tautomerase: DPPLL_29070.
- 2-Hydroxy-5-methyl-cis,cis-muconate <=> 2-Oxo-5-methyl-cis-muconate (R05389, EC 5.3.2.6). Catalysed by 4-oxalocrotonate tautomerase: DPPLL_29070.
- (R)-2-Hydroxybutane-1,2,4-tricarboxylate <=> (Z)-But-1-ene-1,2,4-tricarboxylate. (R)-2-Hydroxybutane-1,2,4-tricarboxylate <=> (Z)-But-1-ene-1,2,4-tricarboxylate + H2O (R03444, EC 4.2.1.114). Catalysed by methanogen homoaconitase large subunit: DPPLL_22760.
- (Z)-But-1-ene-1,2,4-tricarboxylate <=> Homoisocitrate. Homoisocitrate <=> (Z)-But-1-ene-1,2,4-tricarboxylate + H2O (R04371, EC 4.2.1.114). Catalysed by methanogen homoaconitase large subunit: DPPLL_22760.
- (R)-2-Hydroxybutane-1,2,4-tricarboxylate <=> Homoisocitrate (R09720, EC 4.2.1.114). Catalysed by methanogen homoaconitase large subunit: DPPLL_22760.
- (R)-(Homo)2-citrate <=> cis-(Homo)2-aconitate. (R)-(Homo)2-citrate <=> cis-(Homo)2-aconitate + H2O (R10392, EC 4.2.1.114). Catalysed by methanogen homoaconitase large subunit: DPPLL_22760.
- cis-(Homo)2-aconitate <=> (-)-threo-Iso(homo)2-citrate. cis-(Homo)2-aconitate + H2O <=> (-)-threo-Iso(homo)2-citrate (R10393, EC 4.2.1.114). Catalysed by methanogen homoaconitase large subunit: DPPLL_22760.
- (R)-(Homo)2-citrate <=> (-)-threo-Iso(homo)2-citrate (R10391, EC 4.2.1.114). Catalysed by methanogen homoaconitase large subunit: DPPLL_22760.
- (R)-(Homo)3-citrate <=> cis-(Homo)3-aconitate. (R)-(Homo)3-citrate <=> cis-(Homo)3-aconitate + H2O (R10395, EC 4.2.1.114). Catalysed by methanogen homoaconitase large subunit: DPPLL_22760.
- cis-(Homo)3-aconitate <=> (-)-threo-Iso(homo)3-citrate. cis-(Homo)3-aconitate + H2O <=> (-)-threo-Iso(homo)3-citrate (R10396, EC 4.2.1.114). Catalysed by methanogen homoaconitase large subunit: DPPLL_22760.
- (R)-(Homo)3-citrate <=> (-)-threo-Iso(homo)3-citrate (R10394, EC 4.2.1.114). Catalysed by methanogen homoaconitase large subunit: DPPLL_22760.
- (2S)-Ethylmalonyl-CoA <=> (2R)-Ethylmalonyl-CoA (R09979, EC 5.1.99.1). Catalysed by methylmalonyl-CoA/ethylmalonyl-CoA epimerase: DPPLL_19890, DPPLL_38280.
- Oxaloacetate + Acetyl-CoA <=> Citrate. Citrate + CoA <=> Acetyl-CoA + H2O + Oxaloacetate (R00351, EC 2.3.3.1, 2.3.3.5). Catalysed by citrate synthase: gltA_1 (DPPLL_04620), citZ (DPPLL_08800), gltA_2 (DPPLL_26460).
- 2-Oxoglutarate <=> L-Glutamate. L-Glutamate + NADP+ + H2O <=> 2-Oxoglutarate + Ammonia + NADPH + H+ (R00248, EC 1.4.1.13, 1.4.1.4). Catalysed by glutamate dehydrogenase (NADP+): gdhA_1 (DPPLL_31730), gdhA_2 (DPPLL_32740); glutamate synthase (NADPH) large chain: DPPLL_21670, gltB (DPPLL_28920); glutamate synthase (NADPH) small chain: gltA_3 (DPPLL_26930), gltD (DPPLL_28910).
- 5-Oxopentanoate <=> Glutarate. 5-Oxopentanoate + NAD+ + H2O <=> Glutarate + NADH + H+ (R02401, EC 1.2.1.20). Catalysed by succinate-semialdehyde dehydrogenase / glutarate-semialdehyde dehydrogenase: gabD (DPPLL_12840).
- Glutaryl-CoA <=> Crotonoyl-CoA. Glutaryl-CoA + Electron-transferring flavoprotein <=> Crotonoyl-CoA + Reduced electron-transferring flavoprotein + CO2 (R02488, EC 1.3.8.6). Catalysed by glutaryl-CoA dehydrogenase: DPPLL_26890.
- L-Lysine <=> D-Lysine (R00460, EC 5.1.1.10). Catalysed by amino-acid racemase: DPPLL_26100.
- L-2-Aminoadipate 6-semialdehyde <=> L-2-Aminoadipate (R13037). Catalysed by L-aminoadipate-semialdehyde dehydrogenase: pcd (DPPLL_26880).
- Phenylacetic acid <=> Phenylacetyl-CoA. ATP + Phenylacetic acid + CoA <=> AMP + Diphosphate + Phenylacetyl-CoA (R02539, EC 6.2.1.30). Catalysed by phenylacetate-CoA ligase: paaK-2 (DPPLL_09550), paaK-1 (DPPLL_09620), DPPLL_12290.
- (3S)-3-Hydroxyadipyl-CoA <=> 3-Oxoadipyl-CoA. (3S)-3-Hydroxyadipyl-CoA + NAD+ <=> 3-Oxoadipyl-CoA + NADH + H+ (R06941, EC 1.1.1.157). Catalysed by 3-hydroxybutyryl-CoA dehydrogenase: DPPLL_33180.
- 3-Oxoadipyl-CoA <=> Succinyl-CoA. Succinyl-CoA + Acetyl-CoA <=> CoA + 3-Oxoadipyl-CoA (R00829, EC 2.3.1.16). Catalysed by acetyl-CoA acyltransferase: DPPLL_26810.
- CO2 <=> Formylmethanofuran. Formylmethanofuran + 2 Oxidized ferredoxin + H2O <=> Methanofuran + 2 Reduced ferredoxin + CO2 + 2 H+ (R03015, EC 1.2.7.12). Catalysed by formylmethanofuran dehydrogenase subunit E: DPPLL_08550.
- Coenzyme M 7-mercaptoheptanoylthreonine-phosphate heterodisulfide <=> Coenzyme B + Coenzyme M. Coenzyme B + Coenzyme M + 2 Oxidized ferredoxin <=> Coenzyme M 7-mercaptoheptanoylthreonine-phosphate heterodisulfide + 2 Reduced ferredoxin + 2 H+ (R11931, EC 1.8.7.3). Catalysed by heterodisulfide reductase subunit A2: DPPLL_25420, DPPLL_25460, DPPLL_25530, DPPLL_25800, DPPLL_26330, DPPLL_29010; heterodisulfide reductase subunit B2: DPPLL_25810, hdrB (DPPLL_26230); heterodisulfide reductase subunit C2: DPPLL_25820, DPPLL_26240.
- Coenzyme M 7-mercaptoheptanoylthreonine-phosphate heterodisulfide <=> Coenzyme B + Coenzyme M. Coenzyme B + Coenzyme M + 2 Coenzyme F420 + 2 Reduced ferredoxin + 2 H+ <=> Coenzyme M 7-mercaptoheptanoylthreonine-phosphate heterodisulfide + 2 Reduced coenzyme F420 + 2 Oxidized ferredoxin (R11928, EC 1.8.98.4). Catalysed by heterodisulfide reductase subunit A2: DPPLL_25420, DPPLL_25460, DPPLL_25530, DPPLL_25800, DPPLL_26330, DPPLL_29010; heterodisulfide reductase subunit B2: DPPLL_25810, hdrB; heterodisulfide reductase subunit C2: DPPLL_25820, DPPLL_26240.
- Coenzyme M 7-mercaptoheptanoylthreonine-phosphate heterodisulfide <=> Coenzyme B + Coenzyme M. Coenzyme B + Coenzyme M + 2 Reduced ferredoxin + 2 H+ <=> Coenzyme M 7-mercaptoheptanoylthreonine-phosphate heterodisulfide + 2 Oxidized ferredoxin + 2 Hydrogen (R11943, EC 1.8.98.5). Catalysed by heterodisulfide reductase subunit A2: DPPLL_25420, DPPLL_25460, DPPLL_25530, DPPLL_25800, DPPLL_26330, DPPLL_29010; heterodisulfide reductase subunit B2: DPPLL_25810, hdrB; heterodisulfide reductase subunit C2: DPPLL_25820, DPPLL_26240; F420-non-reducing hydrogenase large subunit: mvhL (DPPLL_00630), DPPLL_28970; F420-non-reducing hydrogenase iron-sulfur subunit: DPPLL_25430, DPPLL_25790, DPPLL_26320; F420-non-reducing hydrogenase small subunit: mvhS (DPPLL_00620), DPPLL_28980.
